Stanieria-Cyanosphaera (paromita98/RECONSTRUCTION-OF-GENOME-SCALE-METABOLIC-MODEL): resorcinol degradation
Organism: Stanieria cyanosphaera
3 reactions and 2 genes.

- H+ + NADH + Maleylacetate => NAD + 3-Oxoadipate in the cytosol. 3-oxoadipate:NAD+ oxidoreductase (EC 1.3.1.32), encoded by NC_019748_1_2866264_2867790 or NC_019748_1_561529_562899.
- H+ + NADPH + Maleylacetate => NADP + 3-Oxoadipate in the cytosol. 3-oxoadipate:NADP+ oxidoreductase (EC 1.3.1.32), encoded by NC_019748_1_2866264_2867790 or NC_019748_1_561529_562899.
- H+ + NADH + 5-Methylmaleylacetate => NAD + 2-Methyl-3-oxoadipate in the cytosol. maleylacetate reductase (EC 1.3.1.32), encoded by NC_019748_1_2866264_2867790 or NC_019748_1_561529_562899.